# Phosphatidylcholine Biosynthesis PC(10:0/14:1(9Z)) (SMP0002540, PW002810)

Organism: Saccharomyces cerevisiae
Category: Metabolite Pathway / Metabolic

## Summary
Phosphatidyl ethanolamine reacts with S-adenosylmethionine through a phosphatdylethanolamine N-methyltransferase resulting in the release of hydrogen ion and S-adenosylhomocysteine an a PE-NMe. The PE-NMe reacts with S'-adenosylmethionine through a phosphotidyl-N-methylethanolamine N-methyltransferase resulting in the release of hydrogen ion, s-adenosylhomocysteine and PE-NMe2. The PE-NMe2 reacts with s-adenosylmethionine through a phosphotidyl-N-methylethanolamine N-methyltransferase resuilting in the release of hydrogen ion, s-adenosylhomocysteine and PC

## Steps
1. PE(10:0/14:1(9Z)) + S-Adenosylmethionine => S-Adenosylhomocysteine + PE-NMe(10:0/14:1(9Z)) + Hydrogen Ion; catalyst: Phosphatidylethanolamine N-methyltransferase (CHO2); EC 2.1.1.17
2. PE-NMe(10:0/14:1(9Z)) + S-Adenosylmethionine => S-Adenosylhomocysteine + Hydrogen Ion + PE-NMe2(10:0/14:1(9Z)); catalyst: Phosphatidyl-N-methylethanolamine N-methyltransferase (OPI3); EC 2.1.1.17,2.1.1.71
3. PE-NMe2(10:0/14:1(9Z)) + S-Adenosylmethionine => S-Adenosylhomocysteine + PC(10:0/14:1(9Z)) + Hydrogen Ion; catalyst: Phosphatidyl-N-methylethanolamine N-methyltransferase (OPI3)

## Proteins
Phosphatidyl-N-methylethanolamine N-methyltransferase (OPI3, P05375); Phosphatidylethanolamine N-methyltransferase (CHO2, P05374)

## Metabolites
Hydrogen Ion; PC(10:0/14:1(9Z)); PE(10:0/14:1(9Z)); PE-NMe(10:0/14:1(9Z)); PE-NMe2(10:0/14:1(9Z)); S-Adenosylhomocysteine; S-Adenosylmethionine

## References
PMID 20656373, PMID 11115895, PMID 16246068, PMID 8585325, PMID 2445736, PMID 9169869, PMID 8840504, PMID 8641269